corn_fba (LucianaMartins26/DielModels): Reactions with no subsystem (part 16 of 24)
Organism: Zea mays
2791 reactions and 3047 genes.

1934. EC 1.8.1.4 (RXN0-1132) (RXN0_1132_Day)
   |Pyruvate-dehydrogenase-dihydrolipoate| Day + NAD+ (NAD) Day ⇌ |Pyruvate-dehydrogenase-lipoate| Day + NADH Day + H+ (PROTON) Day  (cytoplasm Day)
   Genes: LOC100381818 [GRMZM2G145595] or LOC100383599 [GRMZM2G152958] or LOC100383599 [GRMZM2G073774]

1935. EC 1.3.1.9 (RXN-9635) (RXN_9635_Day)
   NADH Day + |Octadec-2-enoyl-ACPs| Day + H+ (PROTON) Day ⇌ |Stearoyl-ACPs| Day + NAD+ (NAD) Day  (cytoplasm Day)
   Genes: LOC100193519 [GRMZM2G070422] or LOC100192829 [GRMZM2G079256] or LOC100191301 [GRMZM2G048616] or GRMZM2G125052

1936. EC 1.2.1.28 (BENZALDEHYDE-DEHYDROGENASE-NAD+-RXN) (BENZALDEHYDE_DEHYDROGENASE_NAD__RXN_Day)
   H2O (WATER) Day + BENZALDEHYDE Day + NAD+ (NAD) Day ⇌ NADH Day + 2 H+ (PROTON) Day + BENZOATE Day  (cytoplasm Day)
   Genes: AO2 [GRMZM5G899851] or LOC103631977 [GRMZM2G406830] or LOC732806 [GRMZM2G058675] or LOC103644157 [GRMZM2G141473] or GRMZM2G019799 or AO1 [GRMZM2G141535] or GRMZM2G125268

1937. EC 1.2.3.9 (RXN-8088) (RXN_8088_Day)
   H2O (WATER) Day + BENZALDEHYDE Day + oxygen (OXYGEN-MOLECULE) Day ⇌ H+ (PROTON) Day + BENZOATE Day + hydrogen peroxide (HYDROGEN-PEROXIDE) Day  (cytoplasm Day)
   Genes: AO2 [GRMZM5G899851] or LOC103631977 [GRMZM2G406830] or GRMZM2G002315 or LOC103644157 [GRMZM2G141473] or GRMZM2G019799 or AO1 [GRMZM2G141535]

1938. EC 1.8.3.1 (SULFITE-OXIDASE-RXN) (SULFITE_OXIDASE_RXN_Day)
   H2O (WATER) Day + sulfite (SO3) Day + oxygen (OXYGEN-MOLECULE) Day ⇌ SULFATE Day + hydrogen peroxide (HYDROGEN-PEROXIDE) Day  (cytoplasm Day)
   Genes: LOC103642918 [GRMZM2G114739]

1939. EC 1.2.3.1 (ALDEHYDE-OXIDASE-RXN-2-TRANS6-TRANS-FARNESAL/OXYGEN-MOLECULE/WATER//CPD-12585/HYDROGEN-PEROXIDE/PROTON.82.) (ALDEHYDE_OXIDASE_RXN_2_TRANS6_TRANS_FARNESAL_OXYGEN_MOLECULE_WATER__CPD_12585_HYDROGEN_PEROXIDE_PROTON_82__Day)
   (2E,6E)-farnesal (2-TRANS6-TRANS-FARNESAL) Day + H2O (WATER) Day + oxygen (OXYGEN-MOLECULE) Day ⇌ (2-trans-6-trans)-farnesoate (CPD-12585) Day + H+ (PROTON) Day + hydrogen peroxide (HYDROGEN-PEROXIDE) Day  (cytoplasm Day)
   Genes: AO2 [GRMZM5G899851] or LOC103631977 [GRMZM2G406830] or LOC103644157 [GRMZM2G141473] or GRMZM2G019799 or AO1 [GRMZM2G141535] or LOC100384384 [GRMZM5G872934] or AO2 [GRMZM2G124175] or LOC103631977 [GRMZM2G044469]

1940. EC 1.2.1.3 (RXN-11619) (RXN_11619_Day)
   (2E,6E)-farnesal (2-TRANS6-TRANS-FARNESAL) Day + H2O (WATER) Day + NAD+ (NAD) Day ⇌ NADH Day + (2-trans-6-trans)-farnesoate (CPD-12585) Day + 2 H+ (PROTON) Day  (cytoplasm Day)
   Genes: LOC100125658 [GRMZM2G135341] or AC215201.3_FG005 or LOC542707 [GRMZM2G416120] or LOC542185 [GRMZM2G083716] or LOC542736 [GRMZM2G458208] or LOC100281701 [GRMZM2G434173] or LOC100281700 [GRMZM2G060800] or LOC100284774 [GRMZM2G155502] or LOC541913 [GRMZM2G071021] or LOC103629384 [GRMZM2G095252] or GRMZM2G321767 or LOC100382449 [GRMZM2G118800] or LOC103629801 [GRMZM2G122172] or LOC100282748 [GRMZM2G130440] or LOC100285809 [GRMZM2G103546] or LOC542736 [GRMZM2G111477] or LOC100280692 [GRMZM2G169458] or LOC541914 [GRMZM2G097706] or LOC100280498 [GRMZM2G015989] or LOC732806 [GRMZM2G058675] or LOC103633537 [GRMZM2G042253] or LOC100272259 [GRMZM2G074790] or GRMZM2G125268

1941. EC 1.1.1.170 (RXN66-313-CPD-4577/NAD//CPD-4578/NADH/CARBON-DIOXIDE.43.) (RXN66_313_CPD_4577_NAD__CPD_4578_NADH_CARBON_DIOXIDE_43__Day)
   4alpha-carboxy-4beta-methyl-5alpha-cholesta-8,24-dien-3beta-ol (CPD-4577) Day + NAD+ (NAD) Day ⇌ 3-keto-4-methylzymosterol (CPD-4578) Day + NADH Day + CO2 (CARBON-DIOXIDE) Day  (cytoplasm Day)
   Genes: LOC100383338 [GRMZM2G007252] or LOC100193755 [GRMZM2G180922] or LOC103647586 [GRMZM2G150541] or GRMZM2G009435 or LOC100283692 [GRMZM2G149224]

1942. EC 1.1.1.170 (RXN66-313) (RXN66_313_Day)
   NAD-P-OR-NOP Day + 4alpha-carboxy-4beta-methyl-5alpha-cholesta-8,24-dien-3beta-ol (CPD-4577) Day ⇌ 3-keto-4-methylzymosterol (CPD-4578) Day + CO2 (CARBON-DIOXIDE) Day + NADH-P-OR-NOP Day  (cytoplasm Day)
   Genes: LOC100383338 [GRMZM2G007252] or LOC100193755 [GRMZM2G180922] or LOC103647586 [GRMZM2G150541] or GRMZM2G009435 or LOC100283692 [GRMZM2G149224]

1943. EC 1.1.1.270 (RXN66-314) (RXN66_314_Day)
   NADPH Day + 3-keto-4-methylzymosterol (CPD-4578) Day + H+ (PROTON) Day ⇌ 4alpha-methyl-zymosterol (4-METHYL-824-CHOLESTADIENOL) Day + NADP+ (NADP) Day  (cytoplasm Day)

1944. EC 1.1.1.294 (RXN-7678-CPD-7016/NADP//CHLOROPHYLL-B/NADPH/PROTON.42.) (RXN_7678_CPD_7016_NADP__CHLOROPHYLL_B_NADPH_PROTON_42__Day)
   NADPH Day + chlorophyll b (CHLOROPHYLL-B) Day + H+ (PROTON) Day ⇌ NADP+ (NADP) Day + 71-hydroxychlorophyll a (CPD-7016) Day  (cytoplasm Day)
   Genes: LOC100280491 [GRMZM2G065194] or LOC100281115 [GRMZM2G170013]

1945. EC 1.17.7.2 (RXN-7679) (RXN_7679_Day)
   2 |Reduced-ferredoxins| Day + 71-hydroxychlorophyll a (CPD-7016) Day + 2 H+ (PROTON) Day ⇌ H2O (WATER) Day + chlorophyll a (CHLOROPHYLL-A) Day + 2 |Oxidized-ferredoxins| Day  (cytoplasm Day)

1946. EC 1.8.7.1 (SULFITE-REDUCTASE-FERREDOXIN-RXN) (SULFITE_REDUCTASE_FERREDOXIN_RXN_Day)
   sulfite (SO3) Day + 3 |Reduced-ferredoxins| Day + 8 H+ (PROTON) Day ⇌ 3 H2O (WATER) Day + hydrogen sulfide (HS) Day + 3 |Oxidized-ferredoxins| Day  (cytoplasm Day)
   Genes: LOC542221 [GRMZM2G090338]

1947. EC 1.17.7.1 (RXN0-882) (RXN0_882_Day)
   2 |Reduced-ferredoxins| Day + 2-C-methyl-D-erythritol-2,4-cyclodiphosphate (2C-METH-D-ERYTHRITOL-CYCLODIPHOSPHATE) Day + H+ (PROTON) Day ⇌ H2O (WATER) Day + 1-hydroxy-2-methyl-2-(E)-butenyl 4-diphosphate (HYDROXY-METHYL-BUTENYL-DIP) Day + 2 |Oxidized-ferredoxins| Day  (cytoplasm Day)
   Genes: LOC542690 [GRMZM2G137409]

1948. EC 1.17.1.2 (RXN0-884) (RXN0_884_Day)
   1-hydroxy-2-methyl-2-(E)-butenyl 4-diphosphate (HYDROXY-METHYL-BUTENYL-DIP) Day + NADH-P-OR-NOP Day + H+ (PROTON) Day ⇌ H2O (WATER) Day + NAD-P-OR-NOP Day + dimethylallyl diphosphate (CPD-4211) Day  (cytoplasm Day)
   Genes: lw1 [GRMZM2G027059]

1949. EC 2.5.1.1 (GPPSYN-RXN) (GPPSYN_RXN_Day)
   isopentenyl diphosphate (DELTA3-ISOPENTENYL-PP) Day + dimethylallyl diphosphate (CPD-4211) Day ⇌ geranyl diphosphate (GERANYL-PP) Day + diphosphate (PPI) Day  (cytoplasm Day)
   Genes: LOC100273420 [GRMZM2G098569] or LOC100502545 [GRMZM2G102550] or LOC100284572 [GRMZM2G146437] or LOC100192004 [GRMZM2G147721] or LOC103626280 [GRMZM2G483889] or AC194970.5_FG001 or LOC100279314 [GRMZM2G014508] or LOC541903 [GRMZM2G168681]

1950. EC 2.5.1.84 (TRANS-OCTAPRENYLTRANSTRANSFERASE-RXN) (TRANS_OCTAPRENYLTRANSTRANSFERASE_RXN_Day)
   geranyl diphosphate (GERANYL-PP) Day + 7 isopentenyl diphosphate (DELTA3-ISOPENTENYL-PP) Day ⇌ 7 diphosphate (PPI) Day + all-trans-nonaprenyl diphosphate (SOLANESYL-PYROPHOSPHATE) Day  (cytoplasm Day)
   Genes: LOC103653367 [GRMZM2G115077] or LOC100191875 [GRMZM2G112728] or LOC100282721 [GRMZM2G163809]

1951. EC 2.5.1.- (RXN-7674) (RXN_7674_Day)
   phytyl diphosphate (PHYTYL-PYROPHOSPHATE) Day + chlorophyllide b (CPD-7014) Day + H+ (PROTON) Day ⇌ chlorophyll b (CHLOROPHYLL-B) Day + diphosphate (PPI) Day  (cytoplasm Day)
   Genes: LOC100274372 [GRMZM2G162672]

1952. EC 1.1.1.294 (RXN-7678) (RXN_7678_Day)
   chlorophyll b (CHLOROPHYLL-B) Day + NADH-P-OR-NOP Day + H+ (PROTON) Day ⇌ NAD-P-OR-NOP Day + 71-hydroxychlorophyll a (CPD-7016) Day  (cytoplasm Day)
   Genes: LOC100280491 [GRMZM2G065194] or LOC100281115 [GRMZM2G170013]

1953. EC 1.1.1.294 (RXN-7678-CPD-7016/NAD//CHLOROPHYLL-B/NADH/PROTON.40.) (RXN_7678_CPD_7016_NAD__CHLOROPHYLL_B_NADH_PROTON_40__Day)
   chlorophyll b (CHLOROPHYLL-B) Day + NADH Day + H+ (PROTON) Day ⇌ NAD+ (NAD) Day + 71-hydroxychlorophyll a (CPD-7016) Day  (cytoplasm Day)
   Genes: LOC100280491 [GRMZM2G065194] or LOC100281115 [GRMZM2G170013]

1954. EC 1.1.1.31 (3-HYDROXYISOBUTYRATE-DEHYDROGENASE-RXN) (_3_HYDROXYISOBUTYRATE_DEHYDROGENASE_RXN_Day)
   (S)-3-hydroxy-isobutanoate (CPD-12175) Day + NAD+ (NAD) Day ⇌ NADH Day + (S)-methylmalonate-semialdehyde (CH3-MALONATE-S-ALD) Day + H+ (PROTON) Day  (cytoplasm Day)
   Genes: GRMZM2G398473 or GRMZM2G581728 or LOC100283587 [GRMZM2G014813]

1955. EC 1.1.1.170 (1.1.1.170-RXN-CPD-5846/NAD//NADH/CARBON-DIOXIDE/4-ALPHA-METHYL-5-ALPHA-CHOLEST-7-EN-3-ON.75.) (_1_1_1_170_RXN_CPD_5846_NAD__NADH_CARBON_DIOXIDE_4_ALPHA_METHYL_5_ALPHA_CHOLEST_7_EN_3_ON_75__Day)
   3beta-hydroxy-4beta-methyl-5alpha-cholest-7-ene-4alpha-carboxylate (CPD-5846) Day + NAD+ (NAD) Day ⇌ NADH Day + 4alpha-methyl-5alpha-cholest-7-en-3-one (4-ALPHA-METHYL-5-ALPHA-CHOLEST-7-EN-3-ON) Day + CO2 (CARBON-DIOXIDE) Day  (cytoplasm Day)
   Genes: LOC100383338 [GRMZM2G007252] or LOC100193755 [GRMZM2G180922] or LOC103647586 [GRMZM2G150541] or GRMZM2G009435 or LOC100283692 [GRMZM2G149224]

1956. EC 1.1.1.284 (RXN-2962-S-HYDROXYMETHYLGLUTATHIONE/NAD//CPD-548/NADH/PROTON.52.) (RXN_2962_S_HYDROXYMETHYLGLUTATHIONE_NAD__CPD_548_NADH_PROTON_52__Day)
   S-HYDROXYMETHYLGLUTATHIONE Day + NAD+ (NAD) Day ⇌ S-formylglutathione (CPD-548) Day + NADH Day + H+ (PROTON) Day  (cytoplasm Day)
   Genes: LOC606453 [GRMZM2G028139] or GRMZM5G824600

1957. EC 1.1.1.284 (RXN-2962-S-HYDROXYMETHYLGLUTATHIONE/NADP//CPD-548/NADPH/PROTON.54.) (RXN_2962_S_HYDROXYMETHYLGLUTATHIONE_NADP__CPD_548_NADPH_PROTON_54__Day)
   S-HYDROXYMETHYLGLUTATHIONE Day + NADP+ (NADP) Day ⇌ NADPH Day + S-formylglutathione (CPD-548) Day + H+ (PROTON) Day  (cytoplasm Day)
   Genes: LOC606453 [GRMZM2G028139] or GRMZM5G824600

1958. EC 1.1.1.284 (RXN-2962) (RXN_2962_Day)
   NAD-P-OR-NOP Day + S-HYDROXYMETHYLGLUTATHIONE Day ⇌ S-formylglutathione (CPD-548) Day + NADH-P-OR-NOP Day + H+ (PROTON) Day  (cytoplasm Day)
   Genes: LOC606453 [GRMZM2G028139] or GRMZM5G824600

1959. EC 1.2.1.- (RXN-6382) (RXN_6382_Day)
   H2O (WATER) Day + NAD-P-OR-NOP Day + 3-aminopropanal (CPD-6082) Day ⇌ 2 H+ (PROTON) Day + beta-alanine (B-ALANINE) Day + NADH-P-OR-NOP Day  (cytoplasm Day)

1960. EC 1.2.1.- (RXN-6382-CPD-6082/NADP/WATER//B-ALANINE/NADPH/PROTON.44.) (RXN_6382_CPD_6082_NADP_WATER__B_ALANINE_NADPH_PROTON_44__Day)
   H2O (WATER) Day + 3-aminopropanal (CPD-6082) Day + NADP+ (NADP) Day ⇌ NADPH Day + beta-alanine (B-ALANINE) Day + 2 H+ (PROTON) Day  (cytoplasm Day)

1961. EC 2.6.1.18 (2.6.1.18-RXN) (EC_2_6_1_18_Day)
   L-alanine (L-ALPHA-ALANINE) Day + malonate semialdehyde (MALONATE-S-ALD) Day ⇌ PYRUVATE Day + beta-alanine (B-ALANINE) Day  (cytoplasm Day)

1962. EC 3.5.1.6 (BETA-UREIDOPROPIONASE-RXN) (BETA_UREIDOPROPIONASE_RXN_Day)
   H2O (WATER) Day + 3-ureidopropionate (3-UREIDO-PROPIONATE) Day + H+ (PROTON) Day ⇌ CO2 (CARBON-DIOXIDE) Day + AMMONIA Day + beta-alanine (B-ALANINE) Day  (cytoplasm Day)
   Genes: LOC100283449 [GRMZM2G077673]

1963. EC 4.3.1.24 (PHENYLALANINE-AMMONIA-LYASE-RXN) (PHENYLALANINE_AMMONIA_LYASE_RXN_Day)
   L-phenylalanine (PHE) Day ⇌ AMMONIA Day + H+ (PROTON) Day + trans-cinnamate (CPD-674) Day  (cytoplasm Day)
   Genes: GRMZM2G139624 or LOC100281532 [GRMZM2G063917] or LOC100381820 [GRMZM2G170692] or GRMZM2G326335 or LOC100273579 [GRMZM2G029048] or LOC542258 [GRMZM2G074604] or LOC100285115 [GRMZM2G081582] or LOC100384215 [GRMZM2G441347] or LOC103627433 [GRMZM2G334660] or LOC103653804 [GRMZM2G160541] or LOC103655990 [GRMZM2G153871] or GRMZM2G447436 or LOC100281042 [GRMZM2G118345]

1964. EC 4.3.1.18 (DSERDEAM-RXN) (DSERDEAM_RXN_Day)
   D-SERINE Day ⇌ PYRUVATE Day + AMMONIA Day + H+ (PROTON) Day  (cytoplasm Day)
   Genes: LOC100216615 [GRMZM2G171556]

1965. EC 1.4.1.4 (GLUTDEHYD-RXN) (GLUTDEHYD_RXN_Day)
   NADPH Day + 2 H+ (PROTON) Day + 2-oxoglutarate (2-KETOGLUTARATE) Day + AMMONIA Day ⇌ H2O (WATER) Day + NADP+ (NADP) Day + L-glutamate (GLT) Day  (cytoplasm Day)
   Genes: LOC100502380 [GRMZM2G015289] or GRMZM2G159544 or LOC103651348 [GRMZM2G085078] or LOC100193614 [GRMZM2G427097] or LOC103636185 [GRMZM2G077054] or LOC103630705 [GRMZM2G375064] or LOC542220 [GRMZM2G178415] or LOC542710 [GRMZM2G036609]

1966. EC 2.6.1.49 (2.6.1.49-RXN) (EC_2_6_1_49_Day)
   2-oxoglutarate (2-KETOGLUTARATE) Day + L-dopa (L-DIHYDROXY-PHENYLALANINE) Day ⇌ L-glutamate (GLT) Day + 3,4-dihydroxyphenylpyruvate (34-DIHYDROXYPHENYLPYRUVATE) Day  (cytoplasm Day)

1967. EC 1.4.1.13 (GLUTAMATESYN-RXN) (GLUTAMATESYN_RXN_Day)
   NADPH Day + L-glutamine (GLN) Day + H+ (PROTON) Day + 2-oxoglutarate (2-KETOGLUTARATE) Day ⇌ NADP+ (NADP) Day + 2 L-glutamate (GLT) Day  (cytoplasm Day)
   Genes: LOC542710 [GRMZM2G036609] or LOC103636185 [GRMZM2G077054] or LOC103630705 [GRMZM2G375064] or LOC103651348 [GRMZM2G085078]

1968. EC 2.6.1.79 (PREPHENATE-TRANSAMINE-RXN) (PREPHENATE_TRANSAMINE_RXN_Day)
   PREPHENATE Day + L-glutamate (GLT) Day ⇌ L-arogenate (CPD-659) Day + 2-oxoglutarate (2-KETOGLUTARATE) Day  (cytoplasm Day)
   Genes: LOC100274472 [GRMZM2G033799] or LOC100276531 [GRMZM2G400604]

1969. EC 2.6.1.78 (PREPHENATE-ASP-TRANSAMINE-RXN) (PREPHENATE_ASP_TRANSAMINE_RXN_Day)
   L-arogenate (CPD-659) Day + oxaloacetate (OXALACETIC_ACID) Day ⇌ L-ASPARTATE Day + PREPHENATE Day  (cytoplasm Day)
   Genes: LOC100274472 [GRMZM2G033799] or LOC100276531 [GRMZM2G400604]

1970. EC 6.3.5.4 (ASNSYNB-RXN) (ASNSYNB_RXN_Day)
   H2O (WATER) Day + L-ASPARTATE Day + L-glutamine (GLN) Day + ATP Day ⇌ AMP Day + diphosphate (PPI) Day + L-glutamate (GLT) Day + L-asparagine (ASN) Day + H+ (PROTON) Day  (cytoplasm Day)
   Genes: LOC100192349 [GRMZM2G093175] or LOC103644597 [GRMZM2G313272] or LOC542435 [GRMZM2G074589] or LOC100192350 [GRMZM2G053669] or LOC100192351 [GRMZM2G078472]

1971. EC 3.1.1.29 (RXN-12460) (RXN_12460_Day)
   H2O (WATER) Day + |Charged-ASN-tRNAs| Day ⇌ 2 H+ (PROTON) Day + L-asparagine (ASN) Day + |ASN-tRNAs| Day  (cytoplasm Day)
   Genes: LOC100282262 [GRMZM2G170532] or LOC100281887 [GRMZM2G050596] or LOC103630687 [GRMZM2G179793] or LOC103635865 [GRMZM2G127844] or LOC100217227 [GRMZM5G896731] or AC186585.4_FG002 or LOC541812 [GRMZM2G132021] or LOC100283840 [GRMZM2G143499]

1972. EC 6.1.1.22 (ASPARAGINE--TRNA-LIGASE-RXN) (ASPARAGINE__TRNA_LIGASE_RXN_Day)
   |ASN-tRNAs| Day + H+ (PROTON) Day + ATP Day + L-asparagine (ASN) Day ⇌ AMP Day + diphosphate (PPI) Day + |Charged-ASN-tRNAs| Day  (cytoplasm Day)
   Genes: LOC103633183 [GRMZM2G455085] or LOC100217176 [GRMZM2G062268] or LOC100281485 [GRMZM2G083836]

1973. EC 3.6.1.1 (INORGPYROPHOSPHAT-RXN) (INORGPYROPHOSPHAT_RXN_Day)
   H2O (WATER) Day + diphosphate (PPI) Day ⇌ 2 phosphate (|Pi|) Day + H+ (PROTON) Day  (cytoplasm Day)
   Genes: LOC101027208 [GRMZM2G148200] or GRMZM2G341405 or LOC100280334 [GRMZM2G170927] or AC216353.2_FG005 or LOC100126542 [GRMZM2G069410] or LOC103654862 [GRMZM2G104419] or LOC100272302 [GRMZM2G026470] or LOC100216827 [GRMZM2G062197] or GRMZM2G035893 or LOC103635138 [GRMZM2G035542] or IPP [GRMZM2G061928] or LOC100216827 [GRMZM2G137930] or LOC100282768 [GRMZM2G104918] or LOC100383920 [GRMZM2G046587]

1974. EC 2.7.1.36 (MEVALONATE-KINASE-RXN) (MEVALONATE_KINASE_RXN_Day)
   (R)-mevalonate (MEVALONATE) Day + ATP Day ⇌ mevalonate-5-phosphate (CPD-499) Day + H+ (PROTON) Day + ADP Day  (cytoplasm Day)
   Genes: LOC100384063 [GRMZM2G019144] or GRMZM2G470382 or LOC100279817 [GRMZM2G074015]

1975. EC 2.7.4.2 (PHOSPHOMEVALONATE-KINASE-RXN) (PHOSPHOMEVALONATE_KINASE_RXN_Day)
   mevalonate-5-phosphate (CPD-499) Day + ATP Day ⇌ mevalonate-diphosphate (CPD-641) Day + ADP Day  (cytoplasm Day)
   Genes: LOC100282968 [GRMZM2G030839] or LOC101060998 [GRMZM2G019260]

1976. EC 4.1.1.33 (DIPHOSPHOMEVALONTE-DECARBOXYLASE-RXN) (DIPHOSPHOMEVALONTE_DECARBOXYLASE_RXN_Day)
   mevalonate-diphosphate (CPD-641) Day + ATP Day ⇌ phosphate (|Pi|) Day + CO2 (CARBON-DIOXIDE) Day + ADP Day + isopentenyl diphosphate (DELTA3-ISOPENTENYL-PP) Day  (cytoplasm Day)
   Genes: LOC100282878 [GRMZM2G070351] or LOC103643980 [GRMZM2G396451]

1977. EC 2.5.1.29 (FARNESYLTRANSTRANSFERASE-RXN) (FARNESYLTRANSTRANSFERASE_RXN_Day)
   (2E,6E)-farnesyl diphosphate (FARNESYL-PP) Day + isopentenyl diphosphate (DELTA3-ISOPENTENYL-PP) Day ⇌ diphosphate (PPI) Day + all-trans-geranyl-geranyl diphosphate (GERANYLGERANYL-PP) Day  (cytoplasm Day)
   Genes: LOC100273420 [GRMZM2G098569] or LOC100502545 [GRMZM2G102550] or LOC100502524 [GRMZM2G058404] or LOC100502542 [GRMZM2G005909] or LOC100192004 [GRMZM2G147721] or AC194970.5_FG001 or LOC103653897 [GRMZM2G004131] or LOC541903 [GRMZM2G168681]

1978. EC 5.5.1.13 (5.5.1.13-RXN) (EC_5_5_1_13_Day)
   all-trans-geranyl-geranyl diphosphate (GERANYLGERANYL-PP) Day ⇌ ent-copalyl diphosphate (ENT-COPALYL-DIPHOSPHATE) Day  (cytoplasm Day)
   Genes: an1 [GRMZM2G081554] or LOC103655054 [GRMZM2G445854] or AC218998.2_FG011 or CPPS2 [GRMZM2G044481] or LOC103641248 [GRMZM2G068808]

1979. EC 4.2.3.19 (4.2.3.19-RXN) (EC_4_2_3_19_Day)
   ent-copalyl diphosphate (ENT-COPALYL-DIPHOSPHATE) Day ⇌ diphosphate (PPI) Day + ent-kaurene (CPD1F-128) Day  (cytoplasm Day)
   Genes: AC214360.3_FG001 or KSL4 [GRMZM2G016922] or LOC107521947 [GRMZM2G368411] or LOC100276935 [GRMZM2G049418] or LOC103655286 [GRMZM2G391312] or LOC103645955 [GRMZM2G093603] or LOC541974 [GRMZM2G049538] or LOC100272363 [GRMZM2G121700] or LOC100274033 [GRMZM2G093526]

1980. EC 3.6.1.12 (DCTP-PYROPHOSPHATASE-RXN) (DCTP_PYROPHOSPHATASE_RXN_Day)
   H2O (WATER) Day + DCTP Day ⇌ diphosphate (PPI) Day + DCMP Day + H+ (PROTON) Day  (cytoplasm Day)
   Genes: LOC100282064 [GRMZM2G077989] or LOC100283993 [GRMZM2G020295] or LOC103646230 [GRMZM2G064631] or GRMZM2G010286 or LOC100281061 [GRMZM2G018760]

1981. EC 2.7.1.74 (DEOXYCYTIDINE-KINASE-RXN-DEOXYCYTIDINE/DUTP//DCMP/DUDP/PROTON.37.) (DEOXYCYTIDINE_KINASE_RXN_DEOXYCYTIDINE_DUTP__DCMP_DUDP_PROTON_37__Day)
   DUTP Day + DEOXYCYTIDINE Day ⇌ DUDP Day + DCMP Day + H+ (PROTON) Day  (cytoplasm Day)
   Genes: LOC100194307 [GRMZM2G091845] or LOC100285588 [GRMZM2G147213]

1982. EC 2.7.1.74 (DEOXYCYTIDINE-KINASE-RXN-DEOXYCYTIDINE/UTP//DCMP/UDP/PROTON.35.) (DEOXYCYTIDINE_KINASE_RXN_DEOXYCYTIDINE_UTP__DCMP_UDP_PROTON_35__Day)
   UTP Day + DEOXYCYTIDINE Day ⇌ UDP Day + DCMP Day + H+ (PROTON) Day  (cytoplasm Day)
   Genes: LOC100194307 [GRMZM2G091845] or LOC100285588 [GRMZM2G147213]

1983. EC 2.7.4.14 (RXN-7913) (RXN_7913_Day)
   DCMP Day + ATP Day ⇌ ADP Day + DCDP Day  (cytoplasm Day)

1984. EC 1.17.4.1 (CDPREDUCT-RXN) (CDPREDUCT_RXN_Day)
   |Red-Thioredoxin| Day + CDP Day ⇌ H2O (WATER) Day + |Ox-Thioredoxin| Day + DCDP Day  (cytoplasm Day)
   Genes: LOC100284475 [GRMZM2G060163] or LOC100192012 [GRMZM2G323679] or GRMZM2G304362 or LOC100502278 [GRMZM2G340527] or LOC100193273 [GRMZM2G155546]

1985. EC 2.7.4.- (RXN-7763-CPD-7025/DCTP//PHYTYL-PYROPHOSPHATE/DCDP.41.) (RXN_7763_CPD_7025_DCTP__PHYTYL_PYROPHOSPHATE_DCDP_41__Day)
   phytyl monophosphate (CPD-7025) Day + DCTP Day ⇌ phytyl diphosphate (PHYTYL-PYROPHOSPHATE) Day + DCDP Day  (cytoplasm Day)

1986. EC 2.7.1.74 (DEOXYCYTIDINE-KINASE-RXN-DEOXYCYTIDINE/DCTP//DCMP/DCDP/PROTON.37.) (DEOXYCYTIDINE_KINASE_RXN_DEOXYCYTIDINE_DCTP__DCMP_DCDP_PROTON_37__Day)
   DEOXYCYTIDINE Day + DCTP Day ⇌ DCMP Day + H+ (PROTON) Day + DCDP Day  (cytoplasm Day)
   Genes: LOC100194307 [GRMZM2G091845] or LOC100285588 [GRMZM2G147213]

1987. EC 2.7.1.74 (DEOXYCYTIDINE-KINASE-RXN-DEOXYCYTIDINE/TTP//DCMP/TDP/PROTON.35.) (DEOXYCYTIDINE_KINASE_RXN_DEOXYCYTIDINE_TTP__DCMP_TDP_PROTON_35__Day)
   DEOXYCYTIDINE Day + dTTP (TTP) Day ⇌ dTDP (TDP) Day + DCMP Day + H+ (PROTON) Day  (cytoplasm Day)
   Genes: LOC100194307 [GRMZM2G091845] or LOC100285588 [GRMZM2G147213]

1988. EC 2.7.1.74 (DEOXYCYTIDINE-KINASE-RXN-DEOXYCYTIDINE/DATP//DCMP/DADP/PROTON.37.) (DEOXYCYTIDINE_KINASE_RXN_DEOXYCYTIDINE_DATP__DCMP_DADP_PROTON_37__Day)
   DEOXYCYTIDINE Day + DATP Day ⇌ DCMP Day + DADP Day + H+ (PROTON) Day  (cytoplasm Day)
   Genes: LOC100194307 [GRMZM2G091845] or LOC100285588 [GRMZM2G147213]

1989. EC 1.17.4.1 (ADPREDUCT-RXN) (ADPREDUCT_RXN_Day)
   H2O (WATER) Day + |Ox-Thioredoxin| Day + DADP Day ⇌ |Red-Thioredoxin| Day + ADP Day  (cytoplasm Day)
   Genes: LOC100284475 [GRMZM2G060163] or LOC100192012 [GRMZM2G323679] or GRMZM2G304362 or LOC100502278 [GRMZM2G340527] or LOC100193273 [GRMZM2G155546]

1990. EC 1.17.4.1 (GDPREDUCT-RXN) (GDPREDUCT_RXN_Day)
   H2O (WATER) Day + DGDP Day + |Ox-Thioredoxin| Day ⇌ GDP Day + |Red-Thioredoxin| Day  (cytoplasm Day)
   Genes: LOC100284475 [GRMZM2G060163] or LOC100192012 [GRMZM2G323679] or GRMZM2G304362 or LOC100502278 [GRMZM2G340527] or LOC100193273 [GRMZM2G155546]

1991. EC 1.17.4.1 (UDPREDUCT-RXN) (UDPREDUCT_RXN_Day)
   UDP Day + |Red-Thioredoxin| Day ⇌ H2O (WATER) Day + DUDP Day + |Ox-Thioredoxin| Day  (cytoplasm Day)
   Genes: LOC100284475 [GRMZM2G060163] or LOC100192012 [GRMZM2G323679] or GRMZM2G304362 or LOC100502278 [GRMZM2G340527] or LOC100193273 [GRMZM2G155546]

1992. EC 3.6.1.15 (NUCLEOSIDE-TRIPHOSPHATASE-RXN-DUTP/WATER//DUDP/Pi/PROTON.27.) (NUCLEOSIDE_TRIPHOSPHATASE_RXN_DUTP_WATER__DUDP_Pi_PROTON_27__Day)
   H2O (WATER) Day + DUTP Day ⇌ DUDP Day + phosphate (|Pi|) Day + H+ (PROTON) Day  (cytoplasm Day)
   Genes: LOC100281594 [GRMZM2G152457] or LOC103634608 [GRMZM2G124209] or GRMZM2G106618 or LOC103631588 [GRMZM2G089092] or LOC100381419 [GRMZM2G085711] or LOC100272244 [GRMZM2G131026] or LOC103647945 [GRMZM2G003331]

1993. EC 2.7.4.6 (DUDPKIN-RXN) (DUDPKIN_RXN_Day)
   DUDP Day + ATP Day ⇌ DUTP Day + ADP Day  (cytoplasm Day)
   Genes: LOC100283855 [GRMZM5G833747] or LOC100283650 [GRMZM2G125893] or LOC103648617 [GRMZM2G106099] or LOC100283790 [GRMZM2G013478] or GRMZM2G001524 or LOC100381602 [GRMZM2G134797] or LOC103642518 [GRMZM2G107616] or GRMZM2G178576 or LOC100282166 [GRMZM2G060464]

1994. RXN0-724 (RXN0_724_Day)
   |Reduced-flavodoxins| Day + UTP Day ⇌ H2O (WATER) Day + DUTP Day + |Oxidized-flavodoxins| Day  (cytoplasm Day)

1995. EC 3.6.1.23 (DUTP-PYROP-RXN) (DUTP_PYROP_RXN_Day)
   H2O (WATER) Day + DUTP Day ⇌ diphosphate (PPI) Day + H+ (PROTON) Day + DUMP Day  (cytoplasm Day)
   Genes: LOC103643771 [GRMZM2G044762] or LOC100283993 [GRMZM2G020295] or GRMZM2G010286

1996. EC 2.1.1.45 (THYMIDYLATESYN-RXN) (THYMIDYLATESYN_RXN_Day)
   DUMP Day + 5,10-methylenetetrahydrofolate (METHYLENE-THF) Day ⇌ dTMP (TMP) Day + 7,8-dihydrofolate (DIHYDROFOLATE) Day  (cytoplasm Day)
   Genes: LOC103653497 [GRMZM2G072608] or LOC100286018 [GRMZM2G139880] or LOC541707 [GRMZM2G005990] or LOC103644908 [GRMZM2G421493]

1997. EC 1.5.1.3 (DIHYDROFOLATEREDUCT-RXN) (DIHYDROFOLATEREDUCT_RXN_Day)
   NADPH Day + 7,8-dihydrofolate (DIHYDROFOLATE) Day + H+ (PROTON) Day ⇌ tetrahydrofolate (THF) Day + NADP+ (NADP) Day  (cytoplasm Day)
   Genes: LOC103653497 [GRMZM2G072608] or LOC100286018 [GRMZM2G139880] or LOC541707 [GRMZM2G005990] or LOC103644908 [GRMZM2G421493]

1998. EC 1.3.1.42 (12-OXOPHYTODIENOATE-REDUCTASE-RXN) (_12_OXOPHYTODIENOATE_REDUCTASE_RXN_Day)
   NADPH Day + 12-oxo-cis-10,15-phytodienoate (CPD-729) Day + H+ (PROTON) Day ⇌ NADP+ (NADP) Day + 3-oxo-2-(cis-2'-pentenyl)-cyclopentane-1-octanoate (CPD-730) Day  (cytoplasm Day)
   Genes: opr1 [GRMZM2G106303] or opr5 [GRMZM2G087192] or opr7 [GRMZM2G148281] or opr3 [GRMZM2G156712] or opr8 [GRMZM2G082087] or opr6 [GRMZM2G068947] or opr2 [GRMZM2G000236]

1999. EC 1.1.1.285 (1.1.1.285-RXN-CPD-7227/NADP//CPD-7228/NADPH/PROTON.37.) (_1_1_1_285_RXN_CPD_7227_NADP__CPD_7228_NADPH_PROTON_37__Day)
   NADPH Day + 3''-deamino-3''-oxonicotianamine (CPD-7228) Day + H+ (PROTON) Day ⇌ NADP+ (NADP) Day + 2'-deoxymugineic acid (CPD-7227) Day  (cytoplasm Day)
   Genes: LOC100283694 [GRMZM2G415579] or LOC100383321 [GRMZM2G000268] or LOC100279403 [GRMZM2G059314] or LOC100274507 [GRMZM2G126062] or LOC778439 [GRMZM2G060952] or LOC100857059 [GRMZM2G087507] or LOC100037812 [GRMZM2G479423] or LOC100191526 [GRMZM2G132875] or LOC100281854 [GRMZM2G048121] or LOC100194348 [GRMZM2G087206]

2000. EC 1.1.1.285 (1.1.1.285-RXN) (EC_1_1_1_285_Day)
   3''-deamino-3''-oxonicotianamine (CPD-7228) Day + NADH-P-OR-NOP Day + H+ (PROTON) Day ⇌ NAD-P-OR-NOP Day + 2'-deoxymugineic acid (CPD-7227) Day  (cytoplasm Day)
   Genes: LOC100283694 [GRMZM2G415579] or LOC100383321 [GRMZM2G000268] or LOC100279403 [GRMZM2G059314] or LOC100274507 [GRMZM2G126062] or LOC778439 [GRMZM2G060952] or LOC100857059 [GRMZM2G087507] or LOC100037812 [GRMZM2G479423] or LOC100191526 [GRMZM2G132875] or LOC100281854 [GRMZM2G048121] or LOC100194348 [GRMZM2G087206]

2001. EC 1.1.1.285 (1.1.1.285-RXN-CPD-7227/NAD//CPD-7228/NADH/PROTON.35.) (_1_1_1_285_RXN_CPD_7227_NAD__CPD_7228_NADH_PROTON_35__Day)
   3''-deamino-3''-oxonicotianamine (CPD-7228) Day + NADH Day + H+ (PROTON) Day ⇌ 2'-deoxymugineic acid (CPD-7227) Day + NAD+ (NAD) Day  (cytoplasm Day)
   Genes: LOC100283694 [GRMZM2G415579] or LOC100383321 [GRMZM2G000268] or LOC100279403 [GRMZM2G059314] or LOC100274507 [GRMZM2G126062] or LOC778439 [GRMZM2G060952] or LOC100857059 [GRMZM2G087507] or LOC100037812 [GRMZM2G479423] or LOC100191526 [GRMZM2G132875] or LOC100281854 [GRMZM2G048121] or LOC100194348 [GRMZM2G087206]

2002. EC 3.6.1.22 (NADPYROPHOSPHAT-RXN) (NADPYROPHOSPHAT_RXN_Day)
   H2O (WATER) Day + NAD+ (NAD) Day ⇌ AMP Day + beta-nicotinamide D-ribonucleotide (NICOTINAMIDE_NUCLEOTIDE) Day + 2 H+ (PROTON) Day  (cytoplasm Day)
   Genes: LOC100282658 [GRMZM2G308595] or GRMZM2G404897 or LOC103649665 [GRMZM2G062186] or LOC100282276 [GRMZM2G063276] or LOC100193744 [GRMZM2G090419] or LOC100191364 [GRMZM2G017532] or LOC100193633 [GRMZM2G043575] or LOC100282227 [GRMZM2G043275] or LOC100284751 [GRMZM2G138355] or LOC100192595 [GRMZM2G162605] or LOC103627211 [GRMZM2G005233] or LOC100273780 [GRMZM2G101693] or LOC100191364 [GRMZM2G179133] or LOC100194205 [GRMZM2G175816] or LOC100193807 [GRMZM2G057963] or LOC103637481 [GRMZM2G013060]

2003. EC 3.2.2.14 (NMNNUCLEOSID-RXN) (NMNNUCLEOSID_RXN_Day)
   H2O (WATER) Day + beta-nicotinamide D-ribonucleotide (NICOTINAMIDE_NUCLEOTIDE) Day ⇌ D-ribose 5-phosphate (RIBOSE-5P) Day + H+ (PROTON) Day + nicotinamide (NIACINAMIDE) Day  (cytoplasm Day)

2004. EC 3.2.2.- (RXN-8441-NICOTINAMIDE_RIBOSE/WATER//CPD0-1108/NIACINAMIDE/PROTON.56.) (RXN_8441_NICOTINAMIDE_RIBOSE_WATER__CPD0_1108_NIACINAMIDE_PROTON_56__Day)
   H2O (WATER) Day + 1-(beta-D ribofuranosyl)nicotinamide (NICOTINAMIDE_RIBOSE) Day ⇌ beta-D-ribofuranose (CPD0-1108) Day + H+ (PROTON) Day + nicotinamide (NIACINAMIDE) Day  (cytoplasm Day)

2005. EC 3.2.2.1 (RXN0-366-GUANOSINE/WATER//CPD0-1108/GUANINE.35.) (RXN0_366_GUANOSINE_WATER__CPD0_1108_GUANINE_35__Day)
   H2O (WATER) Day + GUANOSINE Day ⇌ beta-D-ribofuranose (CPD0-1108) Day + GUANINE Day  (cytoplasm Day)

2006. RXN-4541 (RXN-4541-CPD-4442/WATER//CPD0-1108/CPD-4441.35.) (RXN_4541_CPD_4442_WATER__CPD0_1108_CPD_4441_35__Day)
   H2O (WATER) Day + cis-zeatin riboside (CPD-4442) Day ⇌ beta-D-ribofuranose (CPD0-1108) Day + cis-zeatin (CPD-4441) Day  (cytoplasm Day)

2007. RXN0-5305 (RXN0_5305_Day)
   beta-D-ribofuranose (CPD0-1108) Day ⇌ RIBOSE Day  (cytoplasm Day)

2008. EC 3.2.2.3 (URIDINE-NUCLEOSIDASE-RXN) (URIDINE_NUCLEOSIDASE_RXN_Day)
   H2O (WATER) Day + URIDINE Day ⇌ URACIL Day + RIBOSE Day  (cytoplasm Day)
   Genes: LOC100282231 [GRMZM2G104999] or LOC100274097 [GRMZM2G085960] or LOC100284073 [GRMZM2G029845] or LOC542168 [GRMZM2G015344] or LOC100193643 [GRMZM2G134149]

2009. RXN-7002 (RXN_7002_Day)
   RIBOSE-1-ARSENATE Day + H+ (PROTON) Day + dihydrolipoate (CPD-296) Day ⇌ (R)-lipoate (LIPOIC-ACID) Day + arsenite (CPD-763) Day + RIBOSE Day  (cytoplasm Day)
   Genes: LOC100193709 [GRMZM2G074282]

2010. RXN-7002 (RXN-7002-RIBOSE-1-ARSENATE/CPD-296/PROTON//CPD0-1108/CPD-763/LIPOIC-ACID.64.) (RXN_7002_RIBOSE_1_ARSENATE_CPD_296_PROTON__CPD0_1108_CPD_763_LIPOIC_ACID_64__Day)
   RIBOSE-1-ARSENATE Day + H+ (PROTON) Day + dihydrolipoate (CPD-296) Day ⇌ (R)-lipoate (LIPOIC-ACID) Day + arsenite (CPD-763) Day + beta-D-ribofuranose (CPD0-1108) Day  (cytoplasm Day)
   Genes: LOC100193709 [GRMZM2G074282]

2011. EC 3.2.2.1 (RXN0-363) (RXN0_363_Day)
   H2O (WATER) Day + XANTHOSINE Day ⇌ RIBOSE Day + XANTHINE Day  (cytoplasm Day)

2012. EC 3.2.2.1 (RXN0-366) (RXN0_366_Day)
   H2O (WATER) Day + GUANOSINE Day ⇌ RIBOSE Day + GUANINE Day  (cytoplasm Day)

2013. EC 2.4.2.8 (GUANPRIBOSYLTRAN-RXN) (GUANPRIBOSYLTRAN_RXN_Day)
   5-phospho-alpha-D-ribose 1-diphosphate (PRPP) Day + GUANINE Day ⇌ diphosphate (PPI) Day + GMP Day  (cytoplasm Day)
   Genes: LOC100281175 [GRMZM2G089021]

2014. EC 3.1.3.5 (RXN-7609) (RXN_7609_Day)
   H2O (WATER) Day + GMP Day ⇌ phosphate (|Pi|) Day + GUANOSINE Day  (cytoplasm Day)
   Genes: LOC100284093 [GRMZM2G157310] or LOC100193261 [GRMZM2G044819] or LOC100284660 [GRMZM2G122139] or LOC100384794 [GRMZM2G040945]

2015. EC 2.7.1.73 (GUANOSINEKIN-RXN) (GUANOSINEKIN_RXN_Day)
   GUANOSINE Day + ATP Day ⇌ GMP Day + H+ (PROTON) Day + ADP Day  (cytoplasm Day)

2016. EC 3.6.1.19 (3.6.1.19-RXN-GTP/WATER//GMP/PPI/PROTON.26.) (_3_6_1_19_RXN_GTP_WATER__GMP_PPI_PROTON_26__Day)
   GTP Day + H2O (WATER) Day ⇌ diphosphate (PPI) Day + GMP Day + H+ (PROTON) Day  (cytoplasm Day)
   Genes: LOC100283993 [GRMZM2G020295] or GRMZM2G010286

2017. EC 2.7.4.8 (GUANYL-KIN-RXN) (GUANYL_KIN_RXN_Day)
   GMP Day + ATP Day ⇌ GDP Day + ADP Day  (cytoplasm Day)
   Genes: LOC100284281 [GRMZM2G084463]

2018. EC 6.3.-.- (RXN-2944) (RXN_2944_Day)
   L-alanine (L-ALPHA-ALANINE) Day + indole-3-acetate (INDOLE_ACETATE_AUXIN) Day + ATP Day ⇌ AMP Day + diphosphate (PPI) Day + indole-3-acetyl-alanine (INDOLE-3-ACETYL-ALA) Day + H+ (PROTON) Day  (cytoplasm Day)
   Genes: LOC103648032 [GRMZM2G410567] or LOC100280297 [GRMZM2G366873] or LOC100383126 [GRMZM2G033359] or LOC100285387 [GRMZM2G053338] or LOC107275219 [GRMZM2G068701] or LOC100280445 [GRMZM2G378106] or LOC103633549 [GRMZM2G414460] or LOC103651132 [GRMZM2G061515]

2019. EC 3.5.1.- (RXN-2981) (RXN_2981_Day)
   H2O (WATER) Day + indole-3-acetyl-alanine (INDOLE-3-ACETYL-ALA) Day ⇌ L-alanine (L-ALPHA-ALANINE) Day + indole-3-acetate (INDOLE_ACETATE_AUXIN) Day  (cytoplasm Day)
   Genes: LOC100383476 [GRMZM2G003789] or LOC100274355 [GRMZM2G016958] or LOC100191730 [GRMZM2G476538] or LOC100285766 [GRMZM5G833406] or LOC100304432 [GRMZM2G091540] or LOC100282144 [GRMZM2G394311] or LOC100274316 [GRMZM2G090779] or LOC100272708 [GRMZM2G125552] or LOC100284479 [GRMZM5G831795]

2020. EC 6.3.-.- (RXN-2945) (RXN_2945_Day)
   indole-3-acetate (INDOLE_ACETATE_AUXIN) Day + ATP Day + L-leucine (LEU) Day ⇌ indole-3-acetyl-leucine (INDOLE-3-ACETYL-LEU) Day + AMP Day + diphosphate (PPI) Day + H+ (PROTON) Day  (cytoplasm Day)
   Genes: LOC103648032 [GRMZM2G410567] or LOC100280297 [GRMZM2G366873] or LOC100383126 [GRMZM2G033359] or LOC100285387 [GRMZM2G053338] or LOC107275219 [GRMZM2G068701] or LOC100280445 [GRMZM2G378106] or LOC103651132 [GRMZM2G061515]

2021. EC 3.5.1.- (RXN-2982) (RXN_2982_Day)
   H2O (WATER) Day + indole-3-acetyl-leucine (INDOLE-3-ACETYL-LEU) Day ⇌ indole-3-acetate (INDOLE_ACETATE_AUXIN) Day + L-leucine (LEU) Day  (cytoplasm Day)

2022. EC 3.1.-.- (RXN-3163) (RXN_3163_Day)
   H2O (WATER) Day + INDOLE-3-ACETYL-BETA-6-D-GLUCOSE Day ⇌ beta-D-glucose (GLC) Day + indole-3-acetate (INDOLE_ACETATE_AUXIN) Day + H+ (PROTON) Day  (cytoplasm Day)

2023. EC 3.2.1.45 (GLUCOSYLCERAMIDASE-RXN) (GLUCOSYLCERAMIDASE_RXN_Day)
   H2O (WATER) Day + |Glucosyl-Cermaides| Day ⇌ beta-D-glucose (GLC) Day + |Ceramides| Day  (cytoplasm Day)
   Genes: LOC103652830 [GRMZM2G104833] or GRMZM2G374827 or LOC100279895 [GRMZM5G895188] or LOC103647301 [GRMZM2G105922]

2024. EC 2.4.1.80 (CERAMIDE-GLUCOSYLTRANSFERASE-RXN) (CERAMIDE_GLUCOSYLTRANSFERASE_RXN_Day)
   |Ceramides| Day + H+ (PROTON) Day + UDP-GLUCOSE Day ⇌ |Glucosyl-Ceramides| Day + UDP Day  (cytoplasm Day)
   Genes: LOC100383406 [GRMZM2G061419] or GRMZM2G040833 or LOC103636013 [GRMZM2G320041] or GRMZM2G127754

2025. RXN-11341 (RXN_11341_Day)
   |Glucosyl-Ceramides| Day ⇌ |Glucosyl-Cermaides| Day + 2 H+ (PROTON) Day  (cytoplasm Day)
   Genes: LOC103646156 [GRMZM2G078373]

2026. EC 3.5.2.2 (DIHYDROPYRIMIDINASE-RXN) (DIHYDROPYRIMIDINASE_RXN_Day)
   H2O (WATER) Day + 5,6-dihydrouracil (DI-H-URACIL) Day ⇌ 3-ureidopropionate (3-UREIDO-PROPIONATE) Day + H+ (PROTON) Day  (cytoplasm Day)
   Genes: LOC100272767 [GRMZM2G020002] or GRMZM2G327427

2027. EC 2.7.1.68 (2.7.1.68-RXN) (EC_2_7_1_68_Day)
   CPD-1108 Day + ATP Day ⇌ H+ (PROTON) Day + PHOSPHATIDYL-MYO-INOSITOL-45-BISPHOSPHA Day + ADP Day  (cytoplasm Day)
   Genes: LOC100285912 [GRMZM2G399484] or LOC100280158 [GRMZM2G176486] or AC204530.4_FG006 or LOC100192881 [GRMZM2G148180] or LOC103643864 [GRMZM2G002499] or LOC100384635 [GRMZM2G033273] or LOC100304265 [GRMZM2G163826] or LOC103647104 [GRMZM2G344857] or LOC103653290 [GRMZM2G171367] or GRMZM2G177438 or LOC103634775 [GRMZM2G569903] or LOC103635048 [GRMZM5G831486] or LOC103645201 [GRMZM2G412846] or LOC100281652 [GRMZM2G076392] or LOC100381628 [GRMZM2G036113] or LOC100216938 [GRMZM2G157147] or LOC103635065 [GRMZM2G116010] or LOC103643872 [GRMZM2G062045] or LOC103626132 [GRMZM2G050309] or LOC100383415 [GRMZM2G073591] or LOC100384635 [GRMZM2G337107] or LOC103643394 [GRMZM2G374973] or GRMZM2G102598

2028. EC 3.1.3.36 (PHOSPHATIDYLINOSITOL-BISPHOSPHATASE-RXN) (PHOSPHATIDYLINOSITOL_BISPHOSPHATASE_RXN_Day)
   H2O (WATER) Day + PHOSPHATIDYL-MYO-INOSITOL-45-BISPHOSPHA Day ⇌ phosphate (|Pi|) Day + CPD-1108 Day  (cytoplasm Day)
   Genes: LOC103647560 [GRMZM2G422045] or LOC103642551 [GRMZM2G329909] or LOC103632989 [GRMZM2G423567] or LOC103653189 [GRMZM2G065225] or LOC100194149 [GRMZM2G366698]

2029. EC 3.1.3.67 (RXN-10947) (RXN_10947_Day)
   H2O (WATER) Day + 1-PHOSPHATIDYL-1D-MYO-INOSITOL-34-BISPH Day ⇌ phosphate (|Pi|) Day + CPD-1108 Day  (cytoplasm Day)
   Genes: LOC103648286 [GRMZM2G132468]

2030. EC 3.1.4.11 (RXN-13334) (RXN_13334_Day)
   H2O (WATER) Day + CPD-1108 Day ⇌ DIACYLGLYCEROL Day + H+ (PROTON) Day + D-myo-inositol (1,4)-bisphosphate (INOSITOL-1-4-BISPHOSPHATE) Day  (cytoplasm Day)
   Genes: LOC542162 [GRMZM5G889467] or LOC100191939 [GRMZM2G157760] or LOC103626494 [GRMZM2G137435] or LOC100191466 [GRMZM2G114354] or LOC100191466 [GRMZM5G841855] or LOC100136827 [GRMZM2G129238]

2031. EC 3.1.4.11 (RXN-13333) (RXN_13333_Day)
   H2O (WATER) Day + PHOSPHATIDYL-MYO-INOSITOL-45-BISPHOSPHA Day ⇌ DIACYLGLYCEROL Day + D-myo-inositol (1,4,5)-trisphosphate (INOSITOL-1-4-5-TRISPHOSPHATE) Day + H+ (PROTON) Day  (cytoplasm Day)
   Genes: LOC542162 [GRMZM5G889467] or LOC100191939 [GRMZM2G157760] or LOC103626494 [GRMZM2G137435] or LOC100191466 [GRMZM2G114354] or LOC100191466 [GRMZM5G841855] or LOC100136827 [GRMZM2G129238]

2032. EC 3.1.4.11 (3.1.4.11-RXN) (EC_3_1_4_11_Day)
   H2O (WATER) Day + PHOSPHATIDYL-MYO-INOSITOL-45-BISPHOSPHA Day ⇌ DIACYLGLYCEROL Day + D-myo-inositol (1,4,5)-trisphosphate (INOSITOL-1-4-5-TRISPHOSPHATE) Day + H+ (PROTON) Day  (cytoplasm Day)
   Genes: LOC542162 [GRMZM5G889467] or LOC100191939 [GRMZM2G157760] or LOC103626494 [GRMZM2G137435] or LOC100191466 [GRMZM2G114354] or LOC100191466 [GRMZM5G841855] or LOC100136827 [GRMZM2G129238]

2033. EC 2.4.1.46 (2.4.1.46-RXN) (EC_2_4_1_46_Day)
   DIACYLGLYCEROL Day + UDP-alpha-D-galactose (CPD-14553) Day ⇌ UDP Day + |D-Galactosyl-12-diacyl-glycerols| Day + H+ (PROTON) Day  (cytoplasm Day)
   Genes: LOC100274282 [GRMZM2G142873] or LOC100383973 [GRMZM2G141320] or LOC100281388 [GRMZM2G178892]

2034. EC 2.4.1.241 (RXN-1225) (RXN_1225_Day)
   |D-Galactosyl-12-diacyl-glycerols| Day + UDP-alpha-D-galactose (CPD-14553) Day ⇌ |Galactosyl-galactosyl-diacyl-glycerols| Day + UDP Day + H+ (PROTON) Day  (cytoplasm Day)
   Genes: LOC100382823 [GRMZM2G098667] or LOC100286172 [GRMZM2G092588] or GRMZM2G100766 or LOC100277520 [GRMZM2G160452] or AC233887.1_FG006 or GRMZM2G002043 or LOC100383181 [GRMZM2G175453]

2035. EC 2.7.1.- (PNKIN-RXN) (PNKIN_RXN_Day)
   PYRIDOXINE Day + ATP Day ⇌ pyridoxine-5'-phosphate (PYRIDOXINE-5P) Day + H+ (PROTON) Day + ADP Day  (cytoplasm Day)

2036. EC 1.3.3.3 (RXN0-1461) (RXN0_1461_Day)
   oxygen (OXYGEN-MOLECULE) Day + coproporphyrinogen III (COPROPORPHYRINOGEN_III) Day + 2 H+ (PROTON) Day ⇌ 2 H2O (WATER) Day + 2 CO2 (CARBON-DIOXIDE) Day + protoporphyrinogen IX (PROTOPORPHYRINOGEN) Day  (cytoplasm Day)
   Genes: LOC110599587 [GRMZM2G032282] or LOC100500945 [GRMZM5G870342]

2037. EC 1.3.3.4 (PROTOPORGENOXI-RXN) (PROTOPORGENOXI_RXN_Day)
   protoporphyrinogen IX (PROTOPORPHYRINOGEN) Day + 3 oxygen (OXYGEN-MOLECULE) Day ⇌ protoporphyrin IX (PROTOPORPHYRIN_IX) Day + 3 hydrogen peroxide (HYDROGEN-PEROXIDE) Day  (cytoplasm Day)
   Genes: GRMZM2G441444 or LOC541866 [GRMZM2G364901] or LOC542554 [GRMZM2G039396] or GRMZM2G141992

2038. EC 1.4.3.16 (L-ASPARTATE-OXID-RXN) (L_ASPARTATE_OXID_RXN_Day)
   L-ASPARTATE Day + oxygen (OXYGEN-MOLECULE) Day ⇌ H+ (PROTON) Day + hydrogen peroxide (HYDROGEN-PEROXIDE) Day + alpha-iminosuccinate (IMINOASPARTATE) Day  (cytoplasm Day)
   Genes: LOC100279867 [GRMZM2G139689]

2039. EC 1.4.3.5 (PNPOXI-RXN) (PNPOXI_RXN_Day)
   pyridoxine-5'-phosphate (PYRIDOXINE-5P) Day + oxygen (OXYGEN-MOLECULE) Day ⇌ pyridoxal 5'-phosphate (PYRIDOXAL_PHOSPHATE) Day + hydrogen peroxide (HYDROGEN-PEROXIDE) Day  (cytoplasm Day)
   Genes: LOC100381809 [GRMZM2G061988]

2040. EC 1.5.3.14 (RXN-10747) (RXN_10747_Day)
   H2O (WATER) Day + SPERMIDINE Day + oxygen (OXYGEN-MOLECULE) Day ⇌ 4-aminobutanal (4-AMINO-BUTYRALDEHYDE) Day + propane-1,3-diamine (CPD-313) Day + hydrogen peroxide (HYDROGEN-PEROXIDE) Day  (cytoplasm Day)
   Genes: LOC541983 [GRMZM2G034152] or LOC103632539 [GRMZM2G153799] or LOC103632539 [GRMZM2G071217] or LOC103632539 [GRMZM2G071343]

2041. EC 1.2.3.4 (OXALATE-OXIDASE-RXN) (OXALATE_OXIDASE_RXN_Day)
   2 H+ (PROTON) Day + oxygen (OXYGEN-MOLECULE) Day + OXALATE Day ⇌ 2 CO2 (CARBON-DIOXIDE) Day + hydrogen peroxide (HYDROGEN-PEROXIDE) Day  (cytoplasm Day)
   Genes: LOC100272932 [GRMZM2G122018] or LOC100273401 [GRMZM2G151249] or LOC103653012 [GRMZM2G093554] or GRMZM2G471355 or LOC103653025 [GRMZM2G170857] or LOC103653024 [GRMZM2G170829] or LOC103653023 [GRMZM2G176798] or LOC103653013 [GRMZM2G157298] or LOC103653019 [GRMZM2G074443] or LOC100283161 [GRMZM2G115491] or LOC103651278 [GRMZM2G425638] or LOC103653014 [GRMZM2G157364] or LOC103653021 [GRMZM2G093076] or LOC103653010 [GRMZM2G093622] or LOC103653015 [GRMZM2G148026] or LOC103653018 [GRMZM2G165839]